Aminobenzoate degradation in Burkholderia pseudomallei BPC006
Subsystem of Path2Models BMID000000142601, a genome-scale metabolic model of Burkholderia pseudomallei BPC006. It holds 13 reactions and 17 genes.
The model assigns no subsystems; reactions are grouped by the KEGG pathway of their KEGG reaction, so a group may be only a fragment of its pathway. Arrows are two-way because the pipeline did not curate directions.

- H2O + crotonoyl-CoA(4-) ⇌ (S)-3-hydroxybutanoyl-CoA(4-) in the intracellular. (S)-3-Hydroxybutanoyl-CoA hydro-lyase (EC 4.2.1.-, 4.2.1.116, 4.2.1.17, 4.2.1.55), encoded by BPC006_I0072 or BPC006_I0425 or BPC006_I3625.
- H2O + 4-nitrophenyl phosphate ⇌ H(+) + 4-nitrophenolate + phosphate in the intracellular. 4-Nitrophenyl phosphate phosphohydrolase (EC 3.1.3.1, 3.1.3.2, 3.1.3.41), encoded by BPC006_I0390 or BPC006_I0391.
- diphosphate(3-) + anthraniloyl-CoA(4-) + AMP ⇌ CoA + anthranilate + ATP in the intracellular. Anthranilate:CoA ligase (AMP-forming) (EC 6.2.1.32), encoded by BPC006_II0699.
- 3 H(+) + NADH(2-) + anthranilate + dioxygen ⇌ CO(2) + NH4(+) + catechol + NAD(+) in the intracellular. Anthranilate,NADH:oxygen oxidoreductase (1,2-hydroxylating, deaminating, decarboxylating) (EC 1.14.12.1), encoded by BPC006_II1248 or BPC006_II1260 or BPC006_II2523 or BPC006_II2524 or BPC006_II2525.
- 3 H(+) + anthranilate + dioxygen + NADPH ⇌ CO(2) + NH4(+) + catechol + NADP(+) in the intracellular. Anthranilate,NADPH:oxygen oxidoreductase (1,2-hydroxylating, deaminating, decarboxylating) (EC 1.14.12.1), encoded by BPC006_II1248 or BPC006_II1260 or BPC006_II2523 or BPC006_II2524 or BPC006_II2525.
- H(+) + phenylglyoxylate ⇌ CO(2) + benzaldehyde in the intracellular. benzoylformate carboxy-lyase (benzaldehyde-forming) (EC 4.1.1.7), encoded by BPC006_I0880.
- H2O + benzaldehyde + NAD(+) ⇌ 2 H(+) + NADH(2-) + benzoate in the intracellular. Benzaldehyde:NAD+ oxidoreductase (EC 1.17.1.4, 1.2.1.21, 1.2.1.24, 1.2.1.28, 1.2.1.29, 1.2.1.3, 1.2.1.36, 1.2.1.39, 1.2.1.5, 1.2.1.64, 1.5.1.12), encoded by BPC006_I0881.
- H2O + Benzoyl phosphate ⇌ 2 H(+) + benzoate + phosphate in the intracellular. Benzoyl phosphate phosphohydrolase (EC 3.6.1.7), encoded by BPC006_II2876.
- H2O + benzamide ⇌ NH4(+) + benzoate in the intracellular. Acylamide aminohydrolase (EC 3.5.1.13, 3.5.1.4, 3.5.5.1), encoded by BPC006_I1312 or BPC006_II1267 or BPC006_II3067.
- H2O + benzaldehyde + NADP(+) ⇌ 2 H(+) + benzoate + NADPH in the intracellular. benzaldehyde:NADP+ oxidoreductase (EC 1.2.1.28, 1.2.1.5, 1.2.1.7), encoded by BPC006_I0881.
- H2O + 4-hydroxybenzaldehyde + NAD(+) ⇌ 2 H(+) + NADH(2-) + 4-hydroxybenzoate in the intracellular. 4-hydroxybenzaldehyde:NAD+ oxidoreductase (EC 1.17.1.4, 1.2.1.28, 1.2.1.64, 1.2.1.67), encoded by BPC006_I0881.
- H2O + NADP(+) + 4-hydroxybenzaldehyde ⇌ 2 H(+) + 4-hydroxybenzoate + NADPH in the intracellular. 4-Hydroxybenzaldehyde:NADP+ oxidoreductase (EC 1.2.1.-, 1.2.1.64, 1.2.1.7), encoded by BPC006_I0881.
- H(+) + 4-hydroxyphenylglyoxylate ⇌ CO(2) + 4-hydroxybenzaldehyde in the intracellular. 4-Hydroxybenzoylformate carboxy-lyase (EC 4.1.1.7), encoded by BPC006_I0880.

Genes: BPC006_I0072, BPC006_I0425, BPC006_I3625, BPC006_I0881, BPC006_I0390, BPC006_I0391, BPC006_II0699, BPC006_II1248, BPC006_II1260, BPC006_II2523, BPC006_II2524, BPC006_II2525, BPC006_II2876, BPC006_I1312, BPC006_II1267, BPC006_II3067, BPC006_I0880